486.36 (emmamglass/PATHGENN): Galactose metabolism
Organism: Neisseria lactamica
3 reactions and 3 genes.
The model file names no subsystems; reactions are grouped by the subsystem or pathway that their identifiers have in BiGG, VMH, KEGG or MetaCyc, so a group may be only a fragment of its pathway.
The model names genes by KEGG entries, such as laci:CW733_16145. These are probably homologs, not this organism's own genes.

reaction | equation | compartment | EC | gene rule | PMID
Sucrose Alpha-Glucohydrolase | Sucrose + H2O <=> D-Fructose + ALPHA-D-GLUCOSE | cytosol | 3.2.1.10, 3.2.1.20, 3.2.1.26 | laci:CW733_16145 | -
Lactose galactohydrolase | beta-Lactose + H2O <=> beta D-Galactose + ALPHA-D-GLUCOSE | cytosol | 3.2.1.108 | nla:NLA_6390 | -
4-epimerase | UDP-glucose <=> UDP-galactose | cytosol | 5.1.3.2 | nla:NLA_0350 | -

Genes: laci:CW733_16145, nla:NLA_6390, nla:NLA_0350